Nitrogen metabolism in Trabulsiella guamensis ATCC 49490
Subsystem of AGORA 1.03 Trabulsiella guamensis ATCC 49490, a genome-scale metabolic model of Trabulsiella guamensis ATCC 49490. It holds 7 reactions and 13 genes.

1. carbamate hydro-lyase (CBMTHL)
   Cyanate + Water => Carbamate  (cytosol)
   Genes: g.244739.CDS.2011

2. carbamate hydro-lyase (CBMTHL2)
   Carbamate + 2 proton <=> carbon dioxide + Ammonium  (cytosol)
   Genes: g.244739.CDS.2011

3. nitric oxide dioxygenase (NODOx), EC 1.14.12.17
   Nicotinamide adenine dinucleotide - reduced + 2 Nitric oxide + 2 O2 => proton + Nicotinamide adenine dinucleotide + 2 Nitrate  (cytosol)
   Genes: g.244739.CDS.2878

4. Nitrate reductase (Ubiquinol-8) (NO3R1)
   2 proton [cytosol] + Nitrate [cytosol] + Ubiquinol-8 [cytosol] => Water [cytosol] + 2 proton [extracellular space] + Nitrite [cytosol] + Ubiquinone-8 [cytosol]
   Genes: (g.244739.CDS.548 and g.244739.CDS.319 and g.244739.CDS.455 and g.244739.CDS.191) or g.244739.CDS.2829 or (g.244739.CDS.2799 and g.244739.CDS.2618 and g.244739.CDS.1964 and g.244739.CDS.2649)

5. Nitrate reductase (Menaquinol-8) (NO3R2)
   2 proton [cytosol] + Menaquinol 8 [cytosol] + Nitrate [cytosol] => Water [cytosol] + 2 proton [extracellular space] + Menaquinone 8 [cytosol] + Nitrite [cytosol]
   Genes: g.244739.CDS.3417 or (g.244739.CDS.191 and g.244739.CDS.455 and g.244739.CDS.319 and g.244739.CDS.548) or g.244739.CDS.2829

6. nitrate reductase NADPH (NTRARy)
   proton + Nicotinamide adenine dinucleotide phosphate - reduced + Nitrate => Water + Nicotinamide adenine dinucleotide phosphate + Nitrite  (cytosol)
   Genes: g.244739.CDS.1041

7. nitric oxide dioxygenase (NODOy), EC 1.14.12.17
   Nicotinamide adenine dinucleotide phosphate - reduced + 2 Nitric oxide + 2 O2 => proton + Nicotinamide adenine dinucleotide phosphate + 2 Nitrate  (cytosol)
   Genes: g.244739.CDS.2878

Genes: g.244739.CDS.2011, g.244739.CDS.548, g.244739.CDS.319, g.244739.CDS.455, g.244739.CDS.191, g.244739.CDS.2829, g.244739.CDS.2799, g.244739.CDS.2618, g.244739.CDS.1964, g.244739.CDS.2649, g.244739.CDS.3417, g.244739.CDS.2878, g.244739.CDS.1041